One subsystem of ecoli_k12-draft (kshitijtandon/fisabio-gapseq-workshop), a genome-scale metabolic model of an organism or community that the file does not name: 21 reactions and 12 genes.

- 2-Oxoglutarate + L-Leucine <-> L-Glutamate + 4MOP in the cytosol. L-Leucine:2-oxoglutarate aminotransferase (EC 2.6.1.42), encoded by YP_026247.1. KEGG R01090; MetaNetX MNXR96229.
- 2-Oxoglutarate + L-Valine <-> L-Glutamate + 3-Methyl-2-oxobutanoate in the cytosol. L-Valine:2-oxoglutarate aminotransferase (EC 2.6.1.42), encoded by YP_026247.1. KEGG R01214; MetaNetX MNXR96230.
- 2-Oxoglutarate + L-Isoleucine <-> L-Glutamate + 3MOP in the cytosol. L-Isoleucine:2-oxoglutarate aminotransferase (EC 2.6.1.42), encoded by YP_026247.1. KEGG R02199; MetaNetX MNXR96228.
- NADP + (2R)-2,3-dihydroxy-3-methylbutanoate <-> H+ + NADPH + (2S)-2-hydroxy-2-methyl-3-oxobutanoate in the cytosol. (R)-2,3-Dihydroxy-3-methylbutanoate:NADP+ oxidoreductase (isomerizing) (EC 1.1.1.86, 1.1.1.89), encoded by NP_418222.1.
- TPP + (2S)-2-hydroxy-2-methyl-3-oxobutanoate <-> Pyruvate + 2-Hydroxyethyl-ThPP in the cytosol. (S)-2-Acetolactate pyruvate-lyase (carboxylating) (EC 2.2.1.6, 4.1.3.18), encoded by NP_414620.1 and (NP_415040.1 or NP_415392.1 or NP_418127.1 or YP_025294.2).
- H+ + 2 Pyruvate -> CO2 + ALCTT in the cytosol. pyruvate:pyruvate acetaldehydetransferase (decarboxylating) (EC 2.2.1.6, 4.1.3.18), encoded by NP_414620.1 and (NP_415040.1 or NP_415392.1 or NP_418127.1 or YP_025294.2). KEGG R00006; MetaNetX MNXR106335.
- ALCTT + TPP <-> Pyruvate + 2-Hydroxyethyl-ThPP in the cytosol. 2-Acetolactate pyruvate-lyase (carboxylating) (EC 2.2.1.6, 4.1.3.18), encoded by NP_414620.1 and (NP_415040.1 or NP_415392.1 or NP_418127.1 or YP_025294.2). KEGG R03050; MetaNetX MNXR107912.
- H+ + Pyruvate + TPP -> CO2 + 2-Hydroxyethyl-ThPP in the cytosol. pyruvate:thiamin diphosphate acetaldehydetransferase (decarboxylating) (EC 1.2.4.1), encoded by NP_414620.1 and NP_414656.1 and (NP_415040.1 or NP_415392.1 or NP_418127.1 or YP_025294.2). KEGG R00014; MetaNetX MNXR102428.
- 2-Hydroxyethyl-ThPP + 2-Oxobutyrate <-> TPP + 2-Aceto-2-hydroxybutanoate in the cytosol. (S)-2-Aceto-2-hydroxybutanoate pyruvate-lyase (carboxylating) (EC 2.2.1.6, 4.1.3.18), encoded by NP_414620.1 and (NP_415040.1 or NP_415392.1 or NP_418127.1 or YP_025294.2).
- 2-Aceto-2-hydroxybutanoate <-> (R)-3-Hydroxy-3-methyl-2-oxopentanoate in the cytosol. (S)-2-Aceto-2-hydroxybutanoate:NADP+ oxidoreductase (isomerizing) (EC 1.1.1.86, 1.1.1.89), encoded by NP_418222.1.
- NADP + 2,3-Dihydroxy-3-methylvalerate <-> H+ + NADPH + (R)-3-Hydroxy-3-methyl-2-oxopentanoate in the cytosol. (R)-2,3-Dihydroxy-3-methylpentanoate:NADP+ oxidoreductase (isomerizing) (EC 1.1.1.86, 1.1.1.89), encoded by NP_418222.1.
- H+ + NADPH + 2-Aceto-2-hydroxybutanoate <-> NADP + 2,3-Dihydroxy-3-methylvalerate in the cytosol. ketol-acid reductoisomerase (2-Acetolactate) (EC 1.1.1.86, 1.1.1.89), encoded by NP_418222.1.
- 2,3-Dihydroxy-3-methylvalerate -> H2O + 3MOP in the cytosol. (R)-2,3-Dihydroxy-3-methylpentanoate hydro-lyase (EC 4.2.1.9), encoded by NP_414803.1 or NP_416365.1 or NP_418717.1 or YP_026248.1.
- 2,3-Dihydroxy-3-methylvalerate -> H2O + (R)-2-Oxo-3-methylpentanoate in the cytosol. dihydroxy-acid dehydratase (2,3-dihydroxy-3-methylpentanoate) (EC 4.2.1.9), encoded by NP_414803.1 or NP_416365.1 or NP_418717.1 or YP_026248.1.
- H+ + Pyruvate + 2-Oxobutyrate -> CO2 + 2-Aceto-2-hydroxybutanoate in the cytosol. pyruvate:2-oxobutanoate acetaldehydetransferase (decarboxylating) (EC 2.2.1.6, 4.1.3.18), encoded by NP_414620.1 and (NP_415040.1 or NP_415392.1 or NP_418127.1 or YP_025294.2).
- H+ + 2 Pyruvate -> CO2 + (2S)-2-hydroxy-2-methyl-3-oxobutanoate in the cytosol. pyruvate:pyruvate acetaldehydetransferase (decarboxylating) (EC 2.2.1.6, 4.1.3.18), encoded by NP_414620.1 and (NP_415040.1 or NP_415392.1 or NP_418127.1 or YP_025294.2).
- (2S)-2-hydroxy-2-methyl-3-oxobutanoate <-> 2-Oxo-3-hydroxyisovalerate in the cytosol. (S)-2-Acetolactate methylmutase (EC 1.1.1.86, 1.1.1.89), encoded by NP_418222.1.
- NADP + 2,3-Dihydroxy-isovalerate <-> H+ + NADPH + 2-Oxo-3-hydroxyisovalerate in the cytosol. (R)-2,3-Dihydroxy-3-methylbutanoate:NADP+ oxidoreductase (isomerizing) (EC 1.1.1.86, 1.1.1.89), encoded by NP_418222.1.
- H+ + ALCTT + NADPH -> NADP + 2,3-Dihydroxy-isovalerate in the cytosol. 2,3-Dihydroxy-3-methylbutanoate:NADP+ oxidoreductase (isomerizing) (EC 1.1.1.86, 1.1.1.89), encoded by NP_418222.1. KEGG R03051; MetaNetX MNXR107913.
- 2,3-Dihydroxy-isovalerate -> H2O + 3-Methyl-2-oxobutanoate in the cytosol. 2,3-Dihydroxy-3-methylbutanoate hydro-lyase (EC 4.2.1.9), encoded by NP_414803.1 or NP_416365.1 or NP_418717.1 or YP_026248.1. KEGG R01209; MetaNetX MNXR106867.
- (2R)-2,3-dihydroxy-3-methylbutanoate -> H2O + 3-Methyl-2-oxobutanoate in the cytosol. (R)-2,3-Dihydroxy-3-methylbutanoate hydro-lyase (EC 4.2.1.9), encoded by NP_414803.1 or NP_416365.1 or NP_418717.1 or YP_026248.1.

Subsystem: L-valine biosynthesis